Methionine and cysteine metabolism in Megasphaera elsdenii DSM 20460
Subsystem of AGORA 1.03 Megasphaera elsdenii DSM 20460, a genome-scale metabolic model of Megasphaera elsdenii DSM 20460. It holds 18 reactions and 13 genes.

1. homoserine O-trans-acetylase, EC 2.3.1.31
   Acetyl-CoA + L-homoserine <-> O-Acetyl-L-homoserine + CoA  (cytosol)

2. O-acetylhomoserine (thiol)-lyase, EC 2.5.1.49
   O-Acetyl-L-homoserine + Hydrogen sulfide -> acetate + H+ + L-homocysteine  (cytosol)
   Genes: g.28311.CDS.449 or g.28311.CDS.1987

3. O-Acetyl-L-homoserine acetate-lyase
   O-Acetyl-L-homoserine + Reduced thioredoxin + thiosulfate(2-) <-> acetate + H+ + L-homocysteine + Sulfite + Oxidized thioredoxin  (cytosol)
   Genes: g.28311.CDS.449 or g.28311.CDS.1987

4. cysteine synthase (Thiosulfate)
   O-Acetyl-L-serine + Reduced thioredoxin + thiosulfate(2-) <-> acetate + L-cysteine + H+ + Sulfite + Oxidized thioredoxin  (cytosol)
   Genes: g.28311.CDS.1248 or g.28311.CDS.2110

5. O-Acetyl-L-homoserine succinate-lyase (adding cysteine), EC 2.5.1.48
   O-Acetyl-L-homoserine + L-cysteine -> acetate + L-cystathionine + H+  (cytosol)

6. Cystathionine G-Lyase, EC 4.4.1.1
   L-cystathionine + H2O -> 2-Oxobutanoate + L-cysteine + Ammonium  (cytosol)

7. O-succinylhomoserine lyase (elimination), reversible, EC 2.5.1.48, 4.2.99.9, 4.3.1
   H2O + O-Succinyl-L-homoserine <-> 2-Oxobutanoate + H+ + Ammonium + Succinate  (cytosol)

8. cystathionine b-lyase, EC 4.4.1.8
   L-cystathionine + H2O -> L-homocysteine + Ammonium + pyruvate  (cytosol)

9. Adenosylhomocysteinase
   S-Adenosyl-L-homocysteine + H2O <-> Adenosine + L-homocysteine  (cytosol)
   Genes: g.28311.CDS.2152

10. Cystathionine Beta-Synthase, EC 4.2.1.22
   L-homocysteine + L-serine -> L-cystathionine + H2O  (cytosol)

11. homocysteine S-methyltransferase, EC 2.1.1, 2.1.1.10
   S-Adenosyl-L-methionine + L-homocysteine -> S-Adenosyl-L-homocysteine + H+ + L-methionine  (cytosol)
   Genes: g.28311.CDS.1253

12. Methionine Adenosyltransferase, EC 2.5.1.6
   ATP + H2O + L-methionine -> S-Adenosyl-L-methionine + phosphate + Diphosphate  (cytosol)
   Genes: g.28311.CDS.2093

13. Methionine Synthase, EC 2.1.1.13
   5-Methyltetrahydrofolate + L-homocysteine -> H+ + L-methionine + 5,6,7,8-Tetrahydrofolate  (cytosol)
   Genes: g.28311.CDS.1692 or g.28311.CDS.762

14. homoserine O-succinyltransferase, EC 2.3.1.46
   L-homoserine + Succinyl-CoA -> CoA + O-Succinyl-L-homoserine  (cytosol)
   Genes: g.28311.CDS.163

15. O-succinylhomoserine lyase (H2S), irreversible, EC 2.5.1.-, 2.5.1.48
   Hydrogen sulfide + O-Succinyl-L-homoserine -> H+ + L-homocysteine + Succinate  (cytosol)
   Genes: g.28311.CDS.449 or g.28311.CDS.1987

16. Serine acetyltransferase (EC 2.3.1.30)
   Acetyl-CoA + L-serine -> O-Acetyl-L-serine + CoA  (cytosol)
   Genes: g.28311.CDS.1132

17. cysteine synthase, EC 2.5.1.47, 2.5.1.65
   O-Acetyl-L-serine + Hydrogen sulfide -> acetate + L-cysteine + H+  (cytosol)
   Genes: g.28311.CDS.1248 or g.28311.CDS.2110

18. L-Serine Ammonia-Lyase Ec:4.3.1.17
   L-serine -> Ammonium + pyruvate  (cytosol)
   Genes: g.28311.CDS.353 and g.28311.CDS.296